# Microbial metabolism in diverse environments - Bacteroides faecium
KEGG pathway bfc01120
Organism: Bacteroides faecium (Prokaryotes > Bacteria > Bacteroidota > Bacteroides)
The steps and any description are KEGG's general ones. This genome's genes are matched to them by orthology.
Class: Pathway map

[Pentose phosphate pathway (Pentose phosphate cycle) (module M00004, complete in this genome)]
1. beta-D-Glucose 6-phosphate <=> D-Glucono-1,5-lactone 6-phosphate. beta-D-Glucose 6-phosphate + NADP+ <=> D-Glucono-1,5-lactone 6-phosphate + NADPH + H+ (R02736, EC 1.1.1.363, 1.1.1.49). Catalysed by glucose-6-phosphate 1-dehydrogenase: zwf (BacF7301_16665). Alternatively: beta-D-Glucose 6-phosphate + NAD+ <=> D-Glucono-1,5-lactone 6-phosphate + NADH + H+ (R10907, EC 1.1.1.363). Catalysed by glucose-6-phosphate 1-dehydrogenase: zwf.
2. D-Glucono-1,5-lactone 6-phosphate <=> 6-Phospho-D-gluconate. D-Glucono-1,5-lactone 6-phosphate + H2O <=> 6-Phospho-D-gluconate (R02035, EC 3.1.1.31). Catalysed by 6-phosphogluconolactonase: pgl (BacF7301_16670); 6-phosphogluconolactonase: BacF7301_11835.
3. 6-Phospho-D-gluconate <=> D-Ribulose 5-phosphate. 6-Phospho-D-gluconate + NADP+ <=> D-Ribulose 5-phosphate + CO2 + NADPH + H+ (R01528, EC 1.1.1.44). Catalysed by 6-phosphogluconate dehydrogenase: gnd (BacF7301_16660). Alternatively: 6-Phospho-D-gluconate + NAD+ <=> D-Ribulose 5-phosphate + CO2 + NADH + H+ (R10221, EC 1.1.1.343). Catalysed by 6-phosphogluconate dehydrogenase: gnd.
4. D-Ribulose 5-phosphate <=> D-Xylulose 5-phosphate (R01529, EC 5.1.3.1). Catalysed by ribulose-phosphate 3-epimerase: rpe (BacF7301_09580).
5. From the product of step 3: D-Ribulose 5-phosphate <=> D-Ribose 5-phosphate. D-Ribose 5-phosphate <=> D-Ribulose 5-phosphate (R01056, EC 5.3.1.6). Catalysed by ribose 5-phosphate isomerase A: rpiA (BacF7301_25055); ribose 5-phosphate isomerase B: rpiB (BacF7301_15490).
6. D-Ribose 5-phosphate + D-Xylulose 5-phosphate <=> Sedoheptulose 7-phosphate + D-Glyceraldehyde 3-phosphate. Sedoheptulose 7-phosphate + D-Glyceraldehyde 3-phosphate <=> D-Ribose 5-phosphate + D-Xylulose 5-phosphate (R01641, EC 2.2.1.1). Catalysed by transketolase: BacF7301_15495.
7. Sedoheptulose 7-phosphate + D-Glyceraldehyde 3-phosphate <=> D-Erythrose 4-phosphate + D-Fructose 6-phosphate (R08575, EC 2.2.1.2). Catalysed by transaldolase: fsa (BacF7301_23190).
8. D-Erythrose 4-phosphate + D-Xylulose 5-phosphate <=> D-Fructose 6-phosphate + D-Glyceraldehyde 3-phosphate. D-Fructose 6-phosphate + D-Glyceraldehyde 3-phosphate <=> D-Erythrose 4-phosphate + D-Xylulose 5-phosphate (R01067, EC 2.2.1.1). Catalysed by transketolase: BacF7301_15495.
9. D-Fructose 6-phosphate <=> alpha-D-Glucose 6-phosphate. alpha-D-Glucose 6-phosphate <=> D-Fructose 6-phosphate (R13199, EC 5.3.1.9). Catalysed by glucose-6-phosphate isomerase: BacF7301_25625.
10. alpha-D-Glucose 6-phosphate <=> beta-D-Glucose 6-phosphate (R02739, EC 5.3.1.9). Catalysed by glucose-6-phosphate isomerase: BacF7301_25625.

[Galacturonate degradation, bacteria, galacturonate => pyruvate + glyceraldehyde-3P (module M00631, complete in this genome)]
1. D-Galacturonate <=> D-Tagaturonate (R01983, EC 5.3.1.12). Catalysed by glucuronate isomerase: uxaC (BacF7301_18500).
2. D-Tagaturonate <=> D-Altronate. D-Altronate + NAD+ <=> D-Tagaturonate + NADH + H+ (R02555, EC 1.1.1.58). Catalysed by tagaturonate reductase: BacF7301_18490.
3. D-Altronate <=> 2-Dehydro-3-deoxy-D-gluconate. D-Altronate <=> 2-Dehydro-3-deoxy-D-gluconate + H2O (R01540, EC 4.2.1.7). Catalysed by altronate hydrolase: BacF7301_20815.
4. 2-Dehydro-3-deoxy-D-gluconate <=> 2-Dehydro-3-deoxy-6-phospho-D-gluconate. ATP + 2-Dehydro-3-deoxy-D-gluconate <=> ADP + 2-Dehydro-3-deoxy-6-phospho-D-gluconate (R01541, EC 2.7.1.45). Catalysed by 2-dehydro-3-deoxygluconokinase: BacF7301_20805.
5. 2-Dehydro-3-deoxy-6-phospho-D-gluconate <=> Pyruvate + D-Glyceraldehyde 3-phosphate. 2-Dehydro-3-deoxy-6-phospho-D-gluconate <=> D-Glyceraldehyde 3-phosphate + Pyruvate (R05605, EC 4.1.2.14). Catalysed by 2-dehydro-3-deoxyphosphogluconate aldolase / (4S)-4-hydroxy-2-oxoglutarate aldolase: BacF7301_20800.

[Phosphate acetyltransferase-acetate kinase pathway, acetyl-CoA => acetate (module M00579, complete in this genome)]
1. Acetyl-CoA <=> Acetyl phosphate. Acetyl-CoA + Orthophosphate <=> CoA + Acetyl phosphate (R00230, EC 2.3.1.8). Catalysed by phosphate acetyltransferase: pta (BacF7301_07900).
2. Acetyl phosphate <=> Acetate. ATP + Acetate <=> ADP + Acetyl phosphate (R00315, EC 2.7.2.1). Catalysed by acetate kinase: BacF7301_07905.

[CAM (Crassulacean acid metabolism), light (module M00169, complete in this genome)]
1. (S)-Malate <=> Pyruvate + CO2. (S)-Malate + NADP+ <=> Pyruvate + CO2 + NADPH + H+ (R00216, EC 1.1.1.40). Catalysed by malate dehydrogenase (oxaloacetate-decarboxylating)(NADP+): BacF7301_24870.
2. Pyruvate <=> Phosphoenolpyruvate. ATP + Pyruvate + Orthophosphate <=> AMP + Phosphoenolpyruvate + Diphosphate (R00206, EC 2.7.9.1). Catalysed by pyruvate, orthophosphate dikinase: BacF7301_19700.

[Reductive citrate cycle (Arnon-Buchanan cycle) (module M00173, partly present)]
1. Acetyl-CoA <=> Pyruvate. 2 Reduced ferredoxin + Acetyl-CoA + CO2 + 2 H+ <=> 2 Oxidized ferredoxin + Pyruvate + CoA (R01196, EC 1.2.7.1, 1.2.7.11). Catalysed by 2-oxoglutarate/2-oxoacid ferredoxin oxidoreductase subunit alpha: BacF7301_03170, BacF7301_15380; 2-oxoglutarate/2-oxoacid ferredoxin oxidoreductase subunit beta: BacF7301_03175, BacF7301_15370; pyruvate-ferredoxin/flavodoxin oxidoreductase: nifJ (BacF7301_23620). Alternatively: Pyruvate + CoA + Oxidized flavodoxin <=> Acetyl-CoA + CO2 + Reduced flavodoxin (R10866, EC 1.2.8.1). Catalysed by pyruvate-ferredoxin/flavodoxin oxidoreductase: nifJ.
2. Pyruvate <=> Phosphoenolpyruvate. Reaction R00206 (BacF7301_19700), as in step 2 of module M00169.
3. Phosphoenolpyruvate <=> Oxaloacetate. Reaction R00345. No gene is listed for this step.
- Alternative to steps 2-3: Pyruvate <=> Oxaloacetate. ATP + Pyruvate + HCO3- <=> ADP + Orthophosphate + Oxaloacetate (R00344, EC 6.4.1.1). Catalysed by pyruvate carboxylase subunit B: BacF7301_04060, BacF7301_23505.
4. Oxaloacetate <=> (S)-Malate. (S)-Malate + NAD+ <=> Oxaloacetate + NADH + H+ (R00342, EC 1.1.1.37). Catalysed by malate dehydrogenase: BacF7301_01510, mdh (BacF7301_08850).
5. (S)-Malate <=> Fumarate. (S)-Malate <=> Fumarate + H2O (R01082, EC 4.2.1.2). Catalysed by fumarate hydratase, class I: BacF7301_00565.
6. Fumarate <=> Succinate. Quinone + Succinate <=> Hydroquinone + Fumarate (R02164, EC 1.3.5.1). Catalysed by succinate dehydrogenase flavoprotein subunit: BacF7301_04050; succinate dehydrogenase iron-sulfur subunit: BacF7301_04055; succinate dehydrogenase cytochrome b subunit: BacF7301_04045.
7. Succinate <=> Succinyl-CoA. ATP + Succinate + CoA <=> ADP + Orthophosphate + Succinyl-CoA (R00405, EC 6.2.1.5). Catalysed by succinyl-CoA synthetase alpha subunit: sucD (BacF7301_18645); succinyl-CoA synthetase beta subunit: sucC (BacF7301_18640).
8. Succinyl-CoA <=> 2-Oxoglutarate. 2 Reduced ferredoxin + Succinyl-CoA + CO2 + 2 H+ <=> 2 Oxidized ferredoxin + 2-Oxoglutarate + CoA (R01197, EC 1.2.7.11, 1.2.7.3). Catalysed by 2-oxoglutarate/2-oxoacid ferredoxin oxidoreductase subunit alpha: BacF7301_03170, BacF7301_15380; 2-oxoglutarate/2-oxoacid ferredoxin oxidoreductase subunit beta: BacF7301_03175, BacF7301_15370; 2-oxoglutarate ferredoxin oxidoreductase subunit delta: BacF7301_15385; 2-oxoglutarate ferredoxin oxidoreductase subunit gamma: BacF7301_15365.
9. 2-Oxoglutarate <=> Isocitrate. Isocitrate + NADP+ <=> 2-Oxoglutarate + CO2 + NADPH + H+ (R00267, EC 1.1.1.42). Catalysed by isocitrate dehydrogenase: icd (BacF7301_25365).
10. Isocitrate <=> cis-Aconitate. Isocitrate <=> cis-Aconitate + H2O (R01900, EC 4.2.1.3). Catalysed by aconitate hydratase: BacF7301_25370.
11. cis-Aconitate <=> Citrate. Citrate <=> cis-Aconitate + H2O (R01325, EC 4.2.1.3). Catalysed by aconitate hydratase: BacF7301_25370.
12. Citrate <=> (3S)-Citryl-CoA. Reaction R01322. No gene is listed for this step.
13. (3S)-Citryl-CoA <=> Oxaloacetate + Acetyl-CoA. Reaction R00354. No gene is listed for this step.

[Reductive pentose phosphate cycle (Calvin cycle) (module M00165, partly present)]
1. CO2 + D-Ribulose 1,5-bisphosphate <=> 3-Phospho-D-glycerate. Reaction R00024. No gene is listed for this step.
2. 3-Phospho-D-glycerate <=> 3-Phospho-D-glyceroyl phosphate. ATP + 3-Phospho-D-glycerate <=> ADP + 3-Phospho-D-glyceroyl phosphate (R01512, EC 2.7.2.3). Catalysed by phosphoglycerate kinase: BacF7301_23365.
3. 3-Phospho-D-glyceroyl phosphate <=> D-Glyceraldehyde 3-phosphate. D-Glyceraldehyde 3-phosphate + Orthophosphate + NAD+ <=> 3-Phospho-D-glyceroyl phosphate + NADH + H+ (R01061, EC 1.2.1.12). Catalysed by glyceraldehyde 3-phosphate dehydrogenase (phosphorylating): gap (BacF7301_11130).
4. D-Glyceraldehyde 3-phosphate <=> Glycerone phosphate (R01015, EC 5.3.1.1). Catalysed by triosephosphate isomerase (TIM): BacF7301_09345.
5. D-Glyceraldehyde 3-phosphate + Glycerone phosphate <=> D-Fructose 1,6-bisphosphate. D-Fructose 1,6-bisphosphate <=> Glycerone phosphate + D-Glyceraldehyde 3-phosphate (R01068, EC 4.1.2.13). Catalysed by fructose-bisphosphate aldolase, class II: BacF7301_23470; fructose-bisphosphate aldolase, class I: BacF7301_23195.
6. D-Fructose 1,6-bisphosphate <=> D-Fructose 6-phosphate. D-Fructose 1,6-bisphosphate + H2O <=> D-Fructose 6-phosphate + Orthophosphate (R00762, EC 3.1.3.11). Catalysed by fructose-1,6-bisphosphatase III: BacF7301_16630.
7. D-Fructose 6-phosphate + D-Glyceraldehyde 3-phosphate <=> D-Erythrose 4-phosphate + D-Xylulose 5-phosphate. Reaction R01067 (BacF7301_15495), as in step 8 of module M00004.
8. D-Erythrose 4-phosphate + Glycerone phosphate <=> Sedoheptulose 1,7-bisphosphate. Sedoheptulose 1,7-bisphosphate <=> Glycerone phosphate + D-Erythrose 4-phosphate (R01829, EC 4.1.2.13). Catalysed by fructose-bisphosphate aldolase, class II: BacF7301_23470; fructose-bisphosphate aldolase, class I: BacF7301_23195.
9. From the product of step 7: D-Erythrose 4-phosphate + D-Fructose 6-phosphate <=> Sedoheptulose 7-phosphate + D-Glyceraldehyde 3-phosphate. Reaction R08575 (fsa), as in step 7 of module M00004.
10. From the product of step 8: Sedoheptulose 1,7-bisphosphate <=> Sedoheptulose 7-phosphate. Reaction R01845. No gene is listed for this step.
11. Sedoheptulose 7-phosphate + D-Glyceraldehyde 3-phosphate <=> D-Ribose 5-phosphate + D-Xylulose 5-phosphate. Reaction R01641 (BacF7301_15495), as in step 6 of module M00004.
12. D-Ribose 5-phosphate <=> D-Ribulose 5-phosphate. Reaction R01056 (rpiA, rpiB), as in step 5 of module M00004.
13. From the product of step 11: D-Xylulose 5-phosphate <=> D-Ribulose 5-phosphate. Reaction R01529 (rpe), as in step 4 of module M00004.
14. D-Ribulose 5-phosphate <=> D-Ribulose 1,5-bisphosphate. Reaction R01523. No gene is listed for this step.

[Further reactions]
- Acetyl-CoA <=> Malonyl-CoA. ATP + Acetyl-CoA + HCO3- <=> ADP + Orthophosphate + Malonyl-CoA (R00742, EC 6.4.1.2). Catalysed by acetyl-CoA carboxylase, biotin carboxylase subunit: accC (BacF7301_22090), accC (BacF7301_24705).
- Propanoyl-CoA <=> (S)-Methylmalonyl-CoA. ATP + Propanoyl-CoA + HCO3- <=> ADP + Orthophosphate + (S)-Methylmalonyl-CoA (R01859, EC 6.4.1.3). Catalysed by propionyl-CoA carboxylase beta subunit: BacF7301_22095, BacF7301_24715.
- (S)-Methylmalonyl-CoA <=> (R)-Methylmalonyl-CoA. (R)-Methylmalonyl-CoA <=> (S)-Methylmalonyl-CoA (R02765, EC 5.1.99.1). Catalysed by methylmalonyl-CoA/ethylmalonyl-CoA epimerase: mce (BacF7301_23440).
- (R)-Methylmalonyl-CoA <=> Succinyl-CoA (R00833, EC 5.4.99.2). Catalysed by methylmalonyl-CoA mutase: scpA (BacF7301_25500), mutA (BacF7301_25505).
- (2S)-Ethylmalonyl-CoA <=> (2R)-Ethylmalonyl-CoA (R09979, EC 5.1.99.1). Catalysed by methylmalonyl-CoA/ethylmalonyl-CoA epimerase: mce.
- Oxaloacetate + Acetyl-CoA <=> Citrate. Citrate + CoA <=> Acetyl-CoA + H2O + Oxaloacetate (R00351, EC 2.3.3.1). Catalysed by citrate synthase: BacF7301_25360.
- Isocitrate <=> Oxalosuccinate. Isocitrate + NADP+ <=> Oxalosuccinate + NADPH + H+ (R01899, EC 1.1.1.42). Catalysed by isocitrate dehydrogenase: icd.
- Oxalosuccinate <=> 2-Oxoglutarate. Oxalosuccinate <=> 2-Oxoglutarate + CO2 (R00268, EC 1.1.1.42). Catalysed by isocitrate dehydrogenase: icd.
- 2-Oxoglutarate <=> L-Glutamate. L-Glutamate + NADP+ + H2O <=> 2-Oxoglutarate + Ammonia + NADPH + H+ (R00248, EC 1.4.1.13, 1.4.1.4). Catalysed by glutamate dehydrogenase (NADP+): BacF7301_24880, gdhA (BacF7301_24955); glutamate synthase (NADPH) large chain: gltB (BacF7301_20370); glutamate synthase (NADPH) small chain: BacF7301_11220, BacF7301_20375.
- Glycine <=> L-Serine. 5,10-Methylenetetrahydrofolate + Glycine + H2O <=> Tetrahydrofolate + L-Serine (R00945, EC 2.1.2.1). Catalysed by glycine hydroxymethyltransferase: BacF7301_19115.
- Hydroxypyruvate <=> D-Glycerate. D-Glycerate + NAD+ <=> Hydroxypyruvate + NADH + H+ (R01388, EC 1.1.1.29). Catalysed by glycerate dehydrogenase: BacF7301_16730.
- 2-Phospho-D-glycerate <=> Phosphoenolpyruvate. 2-Phospho-D-glycerate <=> Phosphoenolpyruvate + H2O (R00658, EC 4.2.1.11). Catalysed by enolase 1/2/3: eno (BacF7301_13135).
- Phenylacetic acid <=> Phenylacetyl-CoA. ATP + Phenylacetic acid + CoA <=> AMP + Diphosphate + Phenylacetyl-CoA (R02539, EC 6.2.1.30). Catalysed by phenylacetate-CoA ligase: BacF7301_09455, BacF7301_20130.
- Acetate <=> Acetyl-CoA. ATP + Acetate + CoA <=> AMP + Diphosphate + Acetyl-CoA (R00235, EC 6.2.1.1). Catalysed by acetyl-CoA synthetase: BacF7301_07400.
- Formate + Tetrahydrofolate <=> 10-Formyltetrahydrofolate. Tetrahydrofolate + Formate + ATP <=> ADP + Orthophosphate + 10-Formyltetrahydrofolate (R00943, EC 6.3.4.3). Catalysed by formate--tetrahydrofolate ligase: BacF7301_19120.
- 10-Formyltetrahydrofolate <=> 5,10-Methenyltetrahydrofolate. 5,10-Methenyltetrahydrofolate + H2O <=> 10-Formyltetrahydrofolate + H+ (R01655, EC 3.5.4.9). Catalysed by methylenetetrahydrofolate dehydrogenase (NADP+) / methenyltetrahydrofolate cyclohydrolase: folD (BacF7301_23030).
- 5,10-Methenyltetrahydrofolate <=> 5,10-Methylenetetrahydrofolate. 5,10-Methylenetetrahydrofolate + NADP+ <=> 5,10-Methenyltetrahydrofolate + NADPH (R01220, EC 1.5.1.5). Catalysed by methylenetetrahydrofolate dehydrogenase (NADP+) / methenyltetrahydrofolate cyclohydrolase: folD.
- 5,10-Methylenetetrahydrofolate <=> 5-Methyltetrahydrofolate. 5-Methyltetrahydrofolate + NAD+ <=> 5,10-Methylenetetrahydrofolate + NADH + H+ (R07168, EC 1.5.1.54). Catalysed by methylenetetrahydrofolate reductase (NADH): metF (BacF7301_08335).
- (2R)-3-Sulfolactate <=> 3-Sulfopyruvate. (2R)-3-Sulfolactate + NAD+ <=> 3-Sulfopyruvate + NADH + H+ (R07136, EC 1.1.1.37). Catalysed by malate dehydrogenase: BacF7301_01510, mdh.
- L-Aspartate <=> 4-Phospho-L-aspartate. ATP + L-Aspartate <=> ADP + 4-Phospho-L-aspartate (R00480, EC 2.7.2.4). Catalysed by aspartate kinase: BacF7301_21530, BacF7301_24615; bifunctional aspartokinase / homoserine dehydrogenase 1: thrA (BacF7301_01040).
- 4-Phospho-L-aspartate <=> L-Aspartate 4-semialdehyde. L-Aspartate 4-semialdehyde + Orthophosphate + NADP+ <=> 4-Phospho-L-aspartate + NADPH + H+ (R02291, EC 1.2.1.11). Catalysed by aspartate-semialdehyde dehydrogenase: BacF7301_07785.
- L-Ribulose 5-phosphate <=> D-Xylulose 5-phosphate (R05850, EC 5.1.3.4). Catalysed by L-ribulose-5-phosphate 4-epimerase: BacF7301_15520.
- D-Fructose 6-phosphate <=> D-Fructose 1,6-bisphosphate. ATP + D-Fructose 6-phosphate <=> ADP + D-Fructose 1,6-bisphosphate (R00756, EC 2.7.1.11). Catalysed by 6-phosphofructokinase 1: pfkA (BacF7301_25340); ATP-dependent phosphofructokinase / diphosphate-dependent phosphofructokinase: BacF7301_06185.
- Oxaloacetate <=> Phosphoenolpyruvate. ATP + Oxaloacetate <=> ADP + Phosphoenolpyruvate + CO2 (R00341, EC 4.1.1.49). Catalysed by phosphoenolpyruvate carboxykinase (ATP): pckA (BacF7301_02630).
- Sulfate <=> Adenylyl sulfate. ATP + Sulfate <=> Diphosphate + Adenylyl sulfate (R00529, EC 2.7.7.4). Catalysed by sulfate adenylyltransferase subunit 1: cysN (BacF7301_15870); sulfate adenylyltransferase subunit 2: cysD (BacF7301_15865).
- Adenylyl sulfate <=> 3'-Phosphoadenylyl sulfate. ATP + Adenylyl sulfate <=> ADP + 3'-Phosphoadenylyl sulfate (R00509, EC 2.7.1.25). Catalysed by adenylylsulfate kinase: cysC (BacF7301_15860).
- Nitrite <=> Ammonia. Ammonia + 2 H2O + 6 Ferricytochrome c <=> Nitrite + 6 Ferrocytochrome c + 6 H+ (R05712, EC 1.7.2.2). Catalysed by nitrite reductase (cytochrome c-552): nrfA (BacF7301_21820), nrfA (BacF7301_21980); cytochrome c nitrite reductase small subunit: nrfH (BacF7301_21825).
- Thiosulfate <=> Tetrathionate. 2 Thiosulfate + Decylubiquinone <=> Tetrathionate + Decylubiquinol (R07177, EC 1.8.5.2). Catalysed by thiosulfate dehydrogenase (quinone): BacF7301_20640.
- Ethylene glycol <=> Glycolaldehyde. Ethylene glycol + NAD+ <=> Glycolaldehyde + NADH + H+ (R01781, EC 1.1.1.77). Catalysed by lactaldehyde reductase: fucO (BacF7301_07520).
- Glycolate <=> Glyoxylate. Glycolate + NAD+ <=> Glyoxylate + NADH + H+ (R00717, EC 1.1.1.29). Catalysed by glycerate dehydrogenase: BacF7301_16730.
- Pyruvate <=> Phosphoenolpyruvate. ATP + Pyruvate <=> ADP + Phosphoenolpyruvate (R00200, EC 2.7.1.40). Catalysed by pyruvate kinase: pyk (BacF7301_03325).
- Phosphonoacetaldehyde <=> Acetaldehyde. Phosphonoacetaldehyde + H2O <=> Acetaldehyde + Orthophosphate (R00747, EC 3.11.1.1). Catalysed by phosphonoacetaldehyde hydrolase: phnX (BacF7301_25080).
- Pyruvate <=> Acetyl-CoA. Pyruvate + CoA + NAD+ <=> Acetyl-CoA + CO2 + NADH + H+ (R00209, EC 1.2.1.104). Catalysed by dihydrolipoyl dehydrogenase: lpdA (BacF7301_05025), lpdA (BacF7301_15230).
- Pyruvate <=> Acetyl-CoA. Acetyl-CoA + Formate <=> CoA + Pyruvate (R00212, EC 2.3.1.54). Catalysed by formate C-acetyltransferase: pflB (BacF7301_14360).
- L-Glutamate <=> L-Glutamine. 2 L-Glutamate + NADP+ <=> L-Glutamine + 2-Oxoglutarate + NADPH + H+ (R00114, EC 1.4.1.13). Catalysed by glutamate synthase (NADPH) large chain: gltB; glutamate synthase (NADPH) small chain: BacF7301_11220, BacF7301_20375.
- 2-Oxoglutarate <=> Succinyl-CoA. 2-Oxoglutarate + CoA + NAD+ <=> Succinyl-CoA + CO2 + NADH + H+ (R08549, EC 1.2.1.105). Catalysed by dihydrolipoyl dehydrogenase: lpdA; 2-oxoglutarate dehydrogenase E2 component (dihydrolipoamide succinyltransferase): BacF7301_15240.
- L-Glutamate <=> 4-Aminobutanoate. L-Glutamate <=> 4-Aminobutanoate + CO2 (R00261, EC 4.1.1.15). Catalysed by glutamate decarboxylase: BacF7301_01795.
- L-Glutamate <=> L-Glutamyl-tRNA(Glu). tRNA(Glu) + L-Glutamate + ATP <=> L-Glutamyl-tRNA(Glu) + Diphosphate + AMP (R05578, EC 6.1.1.17). Catalysed by glutamyl-tRNA synthetase: BacF7301_02395.
- Hydroxymethylbilane <=> Uroporphyrinogen III. Hydroxymethylbilane <=> Uroporphyrinogen III + H2O (R03165, EC 4.2.1.75). Catalysed by uroporphyrinogen-III synthase: BacF7301_05225.
- 3-Phospho-D-glycerate <=> 3-Phosphonooxypyruvate. 3-Phospho-D-glycerate + NAD+ <=> 3-Phosphonooxypyruvate + NADH + H+ (R01513, EC 1.1.1.95). Catalysed by D-3-phosphoglycerate dehydrogenase / 2-oxoglutarate reductase: BacF7301_17005.
- Glycerone phosphate <=> Methylglyoxal. Glycerone phosphate <=> Methylglyoxal + Orthophosphate (R01016, EC 4.2.3.3). Catalysed by methylglyoxal synthase: BacF7301_00035.
- D-Fructose 6-phosphate <=> D-Fructose 1,6-bisphosphate. Diphosphate + D-Fructose 6-phosphate <=> Orthophosphate + D-Fructose 1,6-bisphosphate (R00764, EC 2.7.1.90). Catalysed by diphosphate-dependent phosphofructokinase: BacF7301_15220; ATP-dependent phosphofructokinase / diphosphate-dependent phosphofructokinase: BacF7301_06185.
- D-Ribose 5-phosphate <=> 5-Phospho-alpha-D-ribose 1-diphosphate. ATP + D-Ribose 5-phosphate <=> AMP + 5-Phospho-alpha-D-ribose 1-diphosphate (R01049, EC 2.7.6.1). Catalysed by ribose-phosphate pyrophosphokinase: BacF7301_18845.
- Glutaconyl-1-CoA <=> Crotonoyl-CoA. Glutaconyl-1-CoA <=> Crotonoyl-CoA + CO2 (R03028, EC 1.3.8.6, 7.2.4.5). Catalysed by carboxybiotin decarboxylase: BacF7301_11940, BacF7301_23460, BacF7301_23500; glutaconyl-CoA/methylmalonyl-CoA decarboxylase subunit gamma: BacF7301_23455.
- L-Serine <=> O-Acetyl-L-serine. L-Serine + Acetyl-CoA <=> O-Acetyl-L-serine + CoA (R00586, EC 2.3.1.30). Catalysed by serine O-acetyltransferase: BacF7301_05485.
- Hydrogen sulfide + O-Acetyl-L-serine <=> Acetate + L-Cysteine. O-Acetyl-L-serine + Hydrogen sulfide <=> L-Cysteine + Acetate (R00897, EC 2.5.1.47). Catalysed by cysteine synthase: cysK (BacF7301_04320), cysK (BacF7301_24165).
- L-Serine <=> 5,10-Methylenetetrahydromethanopterin. L-Serine + 5,6,7,8-Tetrahydromethanopterin <=> 5,10-Methylenetetrahydromethanopterin + Glycine + H2O (R09099, EC 2.1.2.1). Catalysed by glycine hydroxymethyltransferase: BacF7301_19115.
- 2-Phospho-D-glycerate <=> 3-Phospho-D-glycerate (R01518, EC 5.4.2.11, 5.4.2.12). Catalysed by 2,3-bisphosphoglycerate-dependent phosphoglycerate mutase: gpmA (BacF7301_23200); 2,3-bisphosphoglycerate-independent phosphoglycerate mutase: BacF7301_06530; 2,3-bisphosphoglycerate-independent phosphoglycerate mutase: BacF7301_01035.
- alpha-D-Glucose 6-phosphate <=> beta-D-Fructose 6-phosphate (R02740, EC 5.3.1.9). Catalysed by glucose-6-phosphate isomerase: BacF7301_25625.
- L-Aspartate 4-semialdehyde <=> (2S,4S)-4-Hydroxy-2,3,4,5-tetrahydrodipicolinate. L-Aspartate 4-semialdehyde + Pyruvate <=> (2S,4S)-4-Hydroxy-2,3,4,5-tetrahydrodipicolinate + H2O (R10147, EC 4.3.3.7). Catalysed by 4-hydroxy-tetrahydrodipicolinate synthase: BacF7301_18200.
- Ammonia <=> L-Glutamine. ATP + L-Glutamate + Ammonia <=> ADP + Orthophosphate + L-Glutamine (R00253, EC 6.3.1.2). Catalysed by glutamine synthetase: BacF7301_11465, BacF7301_18700, BacF7301_20465.
- 3'-Phosphoadenylyl sulfate <=> Adenylyl sulfate. 3'-Phosphoadenylyl sulfate + H2O <=> Adenylyl sulfate + Orthophosphate (R00508, EC 3.1.3.7). Catalysed by 3'(2'), 5'-bisphosphate nucleotidase: cysQ (BacF7301_15850); bifunctional oligoribonuclease and PAP phosphatase NrnA: BacF7301_09590.
- UDP-glucose <=> UDP-glucuronate. UDP-glucose + H2O + 2 NAD+ <=> UDP-glucuronate + 2 NADH + 2 H+ (R00286, EC 1.1.1.22). Catalysed by UDPglucose 6-dehydrogenase: BacF7301_18445, BacF7301_20010, BacF7301_21375.
- O-Phospho-L-serine <=> L-Serine. O-Phospho-L-serine + H2O <=> L-Serine + Orthophosphate (R00582, EC 3.1.3.3). Catalysed by phosphoserine phosphatase: serB (BacF7301_18430).
- (R)-Lactate <=> Pyruvate. (R)-Lactate + NAD+ <=> Pyruvate + NADH + H+ (R00704, EC 1.1.1.28). Catalysed by D-lactate dehydrogenase: BacF7301_22885.
- D-Fructose 1-phosphate <=> Glycerone phosphate. D-Fructose 1-phosphate <=> Glycerone phosphate + D-Glyceraldehyde (R02568, EC 4.1.2.13). Catalysed by fructose-bisphosphate aldolase, class II: BacF7301_23470; fructose-bisphosphate aldolase, class I: BacF7301_23195.
- D-Glucose 1-phosphate <=> alpha-D-Glucose. D-Glucose 1-phosphate + H2O <=> alpha-D-Glucose + Orthophosphate (R00947, EC 3.1.3.10). Catalysed by glucose-1-phosphatase: BacF7301_01645.
- alpha-D-Glucose <=> beta-D-Glucose (R01602, EC 5.1.3.3). Catalysed by aldose 1-epimerase: BacF7301_06770, BacF7301_15535, BacF7301_15590.
- beta-D-Glucose <=> beta-D-Glucose 6-phosphate. ATP + beta-D-Glucose <=> ADP + beta-D-Glucose 6-phosphate (R01600, EC 2.7.1.1, 2.7.1.2). Catalysed by hexokinase: BacF7301_24245; glucokinase: BacF7301_01345, BacF7301_13555.
- alpha-D-Glucose <=> alpha-D-Glucose 6-phosphate. ATP + alpha-D-Glucose <=> ADP + alpha-D-Glucose 6-phosphate (R01786, EC 2.7.1.1, 2.7.1.2). Catalysed by hexokinase: BacF7301_24245; glucokinase: BacF7301_01345, BacF7301_13555.
- D-Glucose 1-phosphate <=> alpha-D-Glucose 6-phosphate (R00959, EC 5.4.2.2). Catalysed by phosphoglucomutase: BacF7301_22730.
- D-Glucuronate <=> D-Fructuronate (R01482, EC 5.3.1.12). Catalysed by glucuronate isomerase: uxaC.
- Pyridoxamine <=> Pyridoxal. Pyridoxamine + H2O + Oxygen <=> Pyridoxal + Ammonia + Hydrogen peroxide (R01710, EC 1.4.3.5). Catalysed by pyridoxamine 5'-phosphate oxidase: pdxH (BacF7301_22895).
- Pyridoxine <=> Pyridoxal. Pyridoxine + Oxygen <=> Pyridoxal + Hydrogen peroxide (R01711, EC 1.4.3.5). Catalysed by pyridoxamine 5'-phosphate oxidase: pdxH.
- O-Phospho-L-homoserine <=> L-Threonine. O-Phospho-L-homoserine + H2O <=> L-Threonine + Orthophosphate (R01466, EC 4.2.3.1). Catalysed by threonine synthase: thrC (BacF7301_01030).
- L-Threonine <=> Glycine. L-Threonine <=> Glycine + Acetaldehyde (R00751, EC 4.1.2.48). Catalysed by threonine aldolase: BacF7301_24005.
- L-Homoserine <=> L-Aspartate 4-semialdehyde. L-Homoserine + NAD+ <=> L-Aspartate 4-semialdehyde + NADH + H+ (R01773, EC 1.1.1.3). Catalysed by bifunctional aspartokinase / homoserine dehydrogenase 1: thrA.
- L-Homoserine <=> L-Aspartate 4-semialdehyde. L-Homoserine + NADP+ <=> L-Aspartate 4-semialdehyde + NADPH + H+ (R01775, EC 1.1.1.3). Catalysed by bifunctional aspartokinase / homoserine dehydrogenase 1: thrA.
- L-Homoserine <=> O-Succinyl-L-homoserine. Succinyl-CoA + L-Homoserine <=> CoA + O-Succinyl-L-homoserine (R01777, EC 2.3.1.46). Catalysed by homoserine O-succinyltransferase/O-acetyltransferase: metA (BacF7301_01095).
- Pectin <=> Pectate. Pectin + n H2O <=> n Methanol + Pectate (R02362, EC 3.1.1.11). Catalysed by pectinesterase: BacF7301_10185, BacF7301_10190.
- L-Rhamnose <=> L-Rhamnulose (R02437, EC 5.3.1.14). Catalysed by L-rhamnose isomerase: BacF7301_07505.
- L-Rhamnulose <=> L-Rhamnulose 1-phosphate. ATP + L-Rhamnulose <=> ADP + L-Rhamnulose 1-phosphate (R03014, EC 2.7.1.5). Catalysed by rhamnulokinase: rhaB (BacF7301_07500), BacF7301_20955.
- L-Rhamnulose 1-phosphate <=> (S)-Lactaldehyde + Glycerone phosphate. L-Rhamnulose 1-phosphate <=> Glycerone phosphate + (S)-Lactaldehyde (R02263, EC 4.1.2.19). Catalysed by rhamnulose-1-phosphate aldolase: rhaD (BacF7301_07515).
- LL-2,6-Diaminoheptanedioate <=> meso-2,6-Diaminoheptanedioate (R02735, EC 5.1.1.7). Catalysed by diaminopimelate epimerase: BacF7301_20440.
- meso-2,6-Diaminoheptanedioate <=> L-Lysine. meso-2,6-Diaminoheptanedioate <=> L-Lysine + CO2 (R00451, EC 4.1.1.20). Catalysed by diaminopimelate decarboxylase: lysA (BacF7301_21525).
- L-Fucose <=> L-Fuculose (R03163, EC 5.3.1.25, 5.3.1.3). Catalysed by L-fucose/D-arabinose isomerase: fucI (BacF7301_20945).
- 2-Carboxy-2,5-dihydro-5-oxofuran-2-acetate <=> 2-Oxo-2,3-dihydrofuran-5-acetate. 2-Carboxy-2,5-dihydro-5-oxofuran-2-acetate <=> 2-Oxo-2,3-dihydrofuran-5-acetate + CO2 (R03470, EC 4.1.1.44). Catalysed by 4-carboxymuconolactone decarboxylase: BacF7301_21710.
- D-Allose 6-phosphate <=> D-Allulose 6-phosphate (R09030, EC 5.3.1.6). Catalysed by ribose 5-phosphate isomerase B: rpiB.
- 2-Aminoethylphosphonate <=> Phosphonoacetaldehyde. 2-Aminoethylphosphonate + Pyruvate <=> Phosphonoacetaldehyde + L-Alanine (R04152, EC 2.6.1.37). Catalysed by 2-aminoethylphosphonate-pyruvate transaminase: BacF7301_25075.
- O-Phospho-L-serine <=> 3-Phosphonooxypyruvate. O-Phospho-L-serine + 2-Oxoglutarate <=> 3-Phosphonooxypyruvate + L-Glutamate (R04173, EC 2.6.1.52). Catalysed by phosphoserine aminotransferase: serC (BacF7301_17000).
- 2,3,4,5-Tetrahydrodipicolinate <=> (2S,4S)-4-Hydroxy-2,3,4,5-tetrahydrodipicolinate. 2,3,4,5-Tetrahydrodipicolinate + NAD+ + H2O <=> (2S,4S)-4-Hydroxy-2,3,4,5-tetrahydrodipicolinate + NADH + H+ (R04198, EC 1.17.1.8). Catalysed by 4-hydroxy-tetrahydrodipicolinate reductase: dapB (BacF7301_05945).
- 2,3,4,5-Tetrahydrodipicolinate <=> (2S,4S)-4-Hydroxy-2,3,4,5-tetrahydrodipicolinate. 2,3,4,5-Tetrahydrodipicolinate + NADP+ + H2O <=> (2S,4S)-4-Hydroxy-2,3,4,5-tetrahydrodipicolinate + NADPH + H+ (R04199, EC 1.17.1.8). Catalysed by 4-hydroxy-tetrahydrodipicolinate reductase: dapB.
- N-Succinyl-LL-2,6-diaminoheptanedioate <=> N-Succinyl-2-L-amino-6-oxoheptanedioate. N-Succinyl-LL-2,6-diaminoheptanedioate + 2-Oxoglutarate <=> N-Succinyl-2-L-amino-6-oxoheptanedioate + L-Glutamate (R04475, EC 2.6.1.17). Catalysed by acetylornithine/N-succinyldiaminopimelate aminotransferase: BacF7301_07415.
- D-Mannonate <=> 2-Dehydro-3-deoxy-D-gluconate. D-Mannonate <=> 2-Dehydro-3-deoxy-D-gluconate + H2O (R05606, EC 4.2.1.8). Catalysed by mannonate dehydratase: uxuA (BacF7301_14475), uxuA (BacF7301_21995).

[Other genes on the map]
- kduI (BacF7301_05315): 5-dehydro-4-deoxy-D-glucuronate isomerase [K01815; EC 5.3.1.17]
- kduI (BacF7301_10170): 5-dehydro-4-deoxy-D-glucuronate isomerase [K01815; EC 5.3.1.17]
- BacF7301_04400: cupin domain-containing protein [K26933; EC 4.2.99.25]

[Modules complete in this genome]
- Pentose phosphate pathway (Pentose phosphate cycle) (M00004)
- Pentose phosphate pathway, oxidative phase, glucose-6P => ribulose-5P (M00006)
- Pentose phosphate pathway, non-oxidative phase, fructose-6P => ribose-5P (M00007)
- Galacturonate degradation, bacteria, galacturonate => pyruvate + glyceraldehyde-3P (M00631)
- Phosphate acetyltransferase-acetate kinase pathway, acetyl-CoA => acetate (M00579)
- CAM (Crassulacean acid metabolism), light (M00169)
